One subsystem of ModelinRefCondition_1pyr5c_c (bgoli/cbmpy-dev), a genome-scale metabolic model of an organism or community that the file does not name: 40 reactions.
The model file names no subsystems; reactions are grouped by the subsystem or pathway that their identifiers have in BiGG, VMH, KEGG or MetaCyc, so a group may be only a fragment of its pathway.

reaction | equation | compartment | EC | gene rule | PMID
nicotinate-nucleotide adenylyltransferase reversible | ATP + H+ + Nicotinate D-ribonucleotide ⇌ Diphosphate + Deamino-NAD+ | cytosol | 2.7.7.1, 2.7.7.18 | - | -
5'-nucleotidase (AMP) | H2O + AMP → Phosphate + Adenosine | cytosol | 3.1.3.5 | - | -
purine-nucleoside phosphorylase (Adenosine) | Phosphate + Adenosine ⇌ Adenine + alpha-D-Ribose 1-phosphate | cytosol | 2.4.2.1 | - | -
adenine phosphoribosyltransferase | Adenine + 5-Phospho-alpha-D-ribose 1-diphosphate → Diphosphate + AMP | cytosol | 2.4.2.7, 2.4.2.8 | - | -
ribonucleoside-diphosphate reductase (UDP) | UDP + Reduced thioredoxin → H2O + dUDP + Oxidized thioredoxin | cytosol | 1.17.4.1 | - | -
nucleoside-diphosphate kinase (ATP_dUDP) | ATP + dUDP ⇌ ADP + dUTP | cytosol | 2.7.4.6 | - | -
uridylate kinase (dUMP) | ATP + dUMP ⇌ ADP + dUDP | cytosol | 2.7.4.13, 2.7.4.4, 2.7.4.9 | - | -
thymidylate synthase | 5,10-Methylenetetrahydrofolate + dUMP → 7,8-Dihydrofolate + dTMP | cytosol | 2.1.1.45 | - | -
dTMP kinase | ATP + dTMP ⇌ ADP + dTDP | cytosol | 2.7.4.12, 2.7.4.13, 2.7.4.9 | - | -
nucleoside-diphosphate kinase (ATP_dTDP) | ATP + dTDP ⇌ ADP + dTTP | cytosol | 2.7.4.6 | - | -
nucleoside-diphosphate kinase (ATP_UDP) | ATP + UDP ⇌ ADP + UTP | cytosol | 2.7.4.6 | - | -
Nucleoside triphosphate pyrophosphorylase (utp) | H2O + UTP → H+ + Diphosphate + UMP | cytosol | 3.6.1.8, 3.6.1.9 | - | -
UMP kinase | ATP + UMP ⇌ ADP + UDP | cytosol | 2.7.4.14, 2.7.4.22, 2.7.4.4 | - | -
nucleoside-diphosphate kinase (ATP_GDP) | ATP + GDP ⇌ ADP + GTP | cytosol | 2.7.4.6 | - | -
pyruvate kinase(3) | H+ + GDP + Phosphoenolpyruvate → GTP + Pyruvate | cytosol | 2.7.1.40 | - | -
pyruvate kinase(2) | H+ + Phosphoenolpyruvate + UDP → Pyruvate + UTP | cytosol | 2.7.1.40 | - | -
guanylate cyclase | GTP → Diphosphate + 3',5'-Cyclic GMP | cytosol | 4.6.1.1, 4.6.1.2 | - | -
ADPribose diphosphatase | H2O + ADPribose → 2 H+ + AMP + alpha-D-Ribose 5-phosphate | cytosol | 3.6.1.13 | - | -
thymidine kinase (ATP_thymidine) | ATP + Thymidine → ADP + H+ + dTMP | cytosol | 2.7.1.145, 2.7.1.21 | - | -
Nucleoside triphosphate pyrophosphorylase (itp) | ITP + H2O → IMP + Diphosphate + H+ | cytosol | 3.6.1.-, 3.6.1.8, 3.6.1.9 | - | -
ribonucleoside-diphosphate reductase (GDP) | GDP + Reduced thioredoxin → H2O + dGDP + Oxidized thioredoxin | cytosol | 1.17.4.1 | - | -
nucleoside-diphosphate kinase (ATP_dGDP) | ATP + dGDP ⇌ ADP + dGTP | cytosol | 2.7.4.6 | - | -
Nucleoside triphosphate tripolyhydrolase | H2O + dGTP → Inorganic triphosphate + Deoxyguanosine | cytosol | 3.1.5.1 | - | -
ribonucleoside-diphosphate reductase (ADP) | ADP + Reduced thioredoxin → H2O + dADP + Oxidized thioredoxin | cytosol | 1.17.4.1 | - | -
nucleoside-diphosphate kinase (ATP_dADP) | ATP + dADP ⇌ ADP + dATP | cytosol | 2.7.4.6 | - | -
cytidylate kinase (CMP) | ATP + CMP ⇌ ADP + CDP | cytosol | 2.7.4.14, 2.7.4.25 | - | -
nucleoside-diphosphate kinase (ATP_CDP) | ATP + CDP ⇌ ADP + CTP | cytosol | 2.7.4.6 | - | -
Nucleoside triphosphate pyrophosphorylase (ctp) | H2O + CTP → H+ + Diphosphate + CMP | cytosol | 3.6.1.65, 3.6.1.8, 3.6.1.9 | - | -
pyruvate kinase(4) | H+ + CDP + Phosphoenolpyruvate → Pyruvate + CTP | cytosol | 2.7.1.40 | - | -
ribonucleoside-diphosphate reductase (CDP) | CDP + Reduced thioredoxin → H2O + dCDP + Oxidized thioredoxin | cytosol | 1.17.4.1 | - | -
nucleoside-diphosphate kinase (ATP_dCDP) | ATP + dCDP ⇌ ADP + dCTP | cytosol | 2.7.4.6 | - | -
dCTP deaminase | H+ + H2O + dCTP → Ammonium + dUTP | cytosol | 3.5.4.13 | - | -
5'-nucleotidase (CMP) | H2O + CMP → Phosphate + Cytidine | cytosol | 3.1.3.5, 3.1.3.91 | - | -
adenylate kinase | ATP + AMP ⇌ 2 ADP | cytosol | 2.7.4.3 | - | -
Nucleoside triphosphate pyrophosphorylase (gtp) | H2O + GTP → H+ + Diphosphate + GMP | cytosol | 3.6.1.-, 3.6.1.8, 3.6.1.9 | - | -
guanylate kinase (GMP_ATP) | ATP + GMP ⇌ ADP + GDP | cytosol | 2.7.4.8 | - | -
adenylate cyclase | ATP → Diphosphate + 3',5'-Cyclic AMP, Adenosine 3[-,5[-cyclic monophosphate, Cyclic adenylic acid | cytosol | 4.6.1.1 | - | -
AMP nucleosidase | H2O + AMP → alpha-D-Ribose 5-phosphate + Adenine | cytosol | 3.2.2.4 | - | -
Cytosine deaminase | H+ + H2O + Cytosine → Ammonium + Uracil | cytosol | 3.5.4.1 | - | -
uracil phosphoribosyltransferase | 5-Phospho-alpha-D-ribose 1-diphosphate + Uracil → Diphosphate + UMP | cytosol | 2.4.2.9 | - | -

Subsystem: Nucleotide Salvage Pathway